Phenylalanine metabolism in Streptococcus mutans NLML4
Subsystem of AGORA2 Streptococcus mutans NLML4, a genome-scale metabolic model of Streptococcus mutans NLML4, version 2.01. It holds 12 reactions and 19 genes.

reaction | equation | compartment | EC | gene rule | PMID
3-deoxy-D-arabino-heptulosonate 7-phosphate synthetase | D-Erythrose 4-phosphate + H2O + Phosphoenolpyruvate → 2-Dehydro-3-deoxy-D-arabino-heptonate 7-phosphate + phosphate | cytosol | 4.1.2.15 | - | -
3-dehydroquinate synthase | 2-Dehydro-3-deoxy-D-arabino-heptonate 7-phosphate → 3-Dehydroquinate + phosphate | cytosol | 4.2.3.4 | WP_002274487.1 or SMU69_RS01425 | -
3-dehydroquinate dehydratase, irreversible | 3-Dehydroquinate → 3-Dehydroshikimate + H2O | cytosol | 4.2.1.10 | SMU69_RS01415 or WP_002272410.1 | -
shikimate dehydrogenase | 3-Dehydroshikimate + H+ + NADPH ⇌ NADP+ + Shikimate | cytosol | 1.1.1.25 | SMU69_RS01420 or WP_002277561.1 | -
shikimate kinase | ATP + Shikimate → ADP + H+ + Shikimate 5-phosphate | cytosol | 2.7.1.71 | 857129.3.1632_1.peg | -
3-phosphoshikimate 1-carboxyvinyltransferase | Phosphoenolpyruvate + Shikimate 5-phosphate ⇌ 5-O-(1-Carboxyvinyl)-3-phosphoshikimate + phosphate | cytosol | 2.5.1.19 | 857129.3.1633_6.peg | -
chorismate synthase | 5-O-(1-Carboxyvinyl)-3-phosphoshikimate → chorismate + phosphate | cytosol | 4.2.3.5 | 857129.3.1636_9.peg | -
chorismate mutase | chorismate → Prephenate | cytosol | 5.4.99.5 | 857129.3.381_10.peg or 857129.3.433_10.peg | -
L-arogenate:2-oxoglutarate aminotransferase | L-Arogenate + Oxaloacetate ⇌ L-aspartate + Prephenate | cytosol | 2.6.1.57 | 857129.3.1748_21.peg or 857129.3.416_20.peg or 857129.3.653_21.peg or 857129.3.860_21.peg or 857129.3.935_18.peg | -
prephenate dehydratase | H+ + Prephenate → CO2 + H2O + keto-phenylpyruvate | cytosol | 4.2.1.51 | 857129.3.1631_13.peg | -
Phenylalanine Transaminase | 2-Oxoglutarate + L-phenylalanine ⇌ L-glutamate + keto-phenylpyruvate | cytosol | 2.6.1.1, 2.6.1.42, 2.6.1.5, 2.6.1.57, 2.6.1.58, 2.6.1.9 | 857129.3.1748_21.peg or 857129.3.416_20.peg or 857129.3.653_21.peg or 857129.3.860_21.peg or 857129.3.935_18.peg | -
L-Phenylalanine Carboxy-Lyase | H+ + L-phenylalanine → CO2 + 2-phenylethanamine | cytosol | 4.1.1.28, 4.1.1.53 | WP_002277882.1 or SMU69_RS04045 | -